Biosynthesis of cofactors - Panthera uncia (snow leopard)
KEGG pathway puc01240
Organism: Panthera uncia (snow leopard) (Eukaryotes > Animals > Mammals > Carnivora)
Genes are placed on KEGG's reference pathway by orthology. The organism may not use every step.
Class: Pathway map

[Heme biosynthesis, animals and fungi, glycine => heme (module M00868, complete in this genome)]
(1) Glycine => 5-Aminolevulinate. Succinyl-CoA + Glycine <=> 5-Aminolevulinate + CoA + CO2 (R00830, EC 2.3.1.37). Catalysed by 5-aminolevulinate synthase: ALAS1 (125929435), ALAS2 (125932163).
(2) 5-Aminolevulinate => Porphobilinogen. 2 5-Aminolevulinate <=> Porphobilinogen + 2 H2O (R00036, EC 4.2.1.24). Catalysed by porphobilinogen synthase: ALAD (125920617).
(3) Porphobilinogen => Hydroxymethylbilane. 4 Porphobilinogen + H2O <=> Hydroxymethylbilane + 4 Ammonia (R00084, EC 2.5.1.61). Catalysed by hydroxymethylbilane synthase: HMBS (125909072).
(4) Hydroxymethylbilane => Uroporphyrinogen III. Hydroxymethylbilane <=> Uroporphyrinogen III + H2O (R03165, EC 4.2.1.75). Catalysed by uroporphyrinogen-III synthase: UROS (125933500).
(5) Uroporphyrinogen III => Coproporphyrinogen III. Uroporphyrinogen III <=> Coproporphyrinogen III + 4 CO2 (R03197, EC 4.1.1.37). Catalysed by uroporphyrinogen decarboxylase: UROD (125913498).
(6) Coproporphyrinogen III => Protoporphyrinogen IX. Coproporphyrinogen III + Oxygen <=> Protoporphyrinogen IX + 2 CO2 + 2 H2O (R03220, EC 1.3.3.3). Catalysed by coproporphyrinogen III oxidase: CPOX (125920866).
(7) Protoporphyrinogen IX => Protoporphyrin. Protoporphyrinogen IX + 3 Oxygen <=> Protoporphyrin + 3 Hydrogen peroxide (R03222, EC 1.3.3.4). Catalysed by protoporphyrinogen/coproporphyrinogen III oxidase: PPOX (125925580).
(8) Protoporphyrin => Heme. Protoporphyrin + Fe2+ <=> Heme + 2 H+ (R00310, EC 4.98.1.1). Catalysed by protoporphyrin/coproporphyrin ferrochelatase: FECH (125914525).

[NAD biosynthesis, tryptophan => quinolinate => NAD (module M00912, complete in this genome)]
(1) L-Tryptophan => L-Formylkynurenine. L-Tryptophan + Oxygen <=> L-Formylkynurenine (R00678, EC 1.13.11.11, 1.13.11.52). Catalysed by tryptophan 2,3-dioxygenase: TDO2 (125923775); indoleamine 2,3-dioxygenase: IDO1 (125923290), IDO2 (125923291).
(2) L-Formylkynurenine => L-Kynurenine. L-Formylkynurenine + H2O <=> Formate + L-Kynurenine (R01959, EC 3.5.1.9). Catalysed by arylformamidase: AFMID (125926305).
(3) L-Kynurenine => 3-Hydroxy-L-kynurenine. L-Kynurenine + Oxygen + NADPH + H+ <=> 3-Hydroxy-L-kynurenine + NADP+ + H2O (R01960, EC 1.14.13.9). Catalysed by kynurenine 3-monooxygenase: KMO (125926023).
(4) 3-Hydroxy-L-kynurenine => 3-Hydroxyanthranilate. 3-Hydroxy-L-kynurenine + H2O <=> 3-Hydroxyanthranilate + L-Alanine (R02668, EC 3.7.1.3). Catalysed by kynureninase: KYNU (125911643).
(5) 3-Hydroxyanthranilate => 2-Amino-3-carboxymuconate semialdehyde. 3-Hydroxyanthranilate + Oxygen <=> 2-Amino-3-carboxymuconate semialdehyde (R02665, EC 1.13.11.6). Catalysed by 3-hydroxyanthranilate 3,4-dioxygenase: HAAO (125936959).
(6) 2-Amino-3-carboxymuconate semialdehyde => Quinolinate. Quinolinate + H2O <=> 2-Amino-3-carboxymuconate semialdehyde (R04293). Non-enzymatic.
(7) Quinolinate => Nicotinate D-ribonucleotide. Nicotinate D-ribonucleotide + Diphosphate + CO2 <=> Quinolinate + 5-Phospho-alpha-D-ribose 1-diphosphate (R03348, EC 2.4.2.19). Catalysed by nicotinate-nucleotide pyrophosphorylase (carboxylating): QPRT (125928068).
(8) Nicotinate D-ribonucleotide => Deamino-NAD+. ATP + Nicotinate D-ribonucleotide <=> Diphosphate + Deamino-NAD+ (R03005, EC 2.7.7.1, 2.7.7.18). Catalysed by nicotinamide mononucleotide adenylyltransferase: NMNAT1 (125913138), NMNAT3 (125921283).
(9) Deamino-NAD+ => NAD+. ATP + Deamino-NAD+ + L-Glutamine + H2O <=> AMP + Diphosphate + NAD+ + L-Glutamate (R00257, EC 6.3.5.1). Catalysed by NAD+ synthase (glutamine-hydrolysing): NADSYN1 (125929923).

[Ubiquinone biosynthesis, eukaryotes, 4-hydroxybenzoate + polyprenyl-PP => ubiquinone (module M00128, complete in this genome)]
(1) 4-Hydroxybenzoate + all-trans-Polyprenyl diphosphate => 4-Hydroxy-3-polyprenylbenzoate. all-trans-Polyprenyl diphosphate + 4-Hydroxybenzoate <=> 4-Hydroxy-3-polyprenylbenzoate + Diphosphate (R05000, EC 2.5.1.39). Catalysed by 4-hydroxybenzoate polyprenyltransferase: COQ2 (125922881).
(2) 4-Hydroxy-3-polyprenylbenzoate => 3,4-Dihydroxy-5-polyprenylbenzoate. 4-Hydroxy-3-polyprenylbenzoate + 2 Reduced [2Fe-2S] ferredoxin + Oxygen + 2 H+ <=> 3,4-Dihydroxy-5-polyprenylbenzoate + 2 Oxidized [2Fe-2S] ferredoxin + H2O (R08770, EC 1.14.15.45). Catalysed by 4-hydroxy-3-polyprenylbenzoate 5-hydroxylase / 2-methoxy-6-polyprenylphenol 4-hydroxylase: COQ6 (125908691).
(3) 3,4-Dihydroxy-5-polyprenylbenzoate => 3-Methoxy-4-hydroxy-5-polyprenylbenzoate. 3,4-Dihydroxy-5-polyprenylbenzoate + S-Adenosyl-L-methionine <=> 3-Methoxy-4-hydroxy-5-polyprenylbenzoate + S-Adenosyl-L-homocysteine (R08771, EC 2.1.1.114). Catalysed by polyprenyldihydroxybenzoate methyltransferase / 3-demethylubiquinol 3-O-methyltransferase: COQ3 (125938728).
(4) 3-Methoxy-4-hydroxy-5-polyprenylbenzoate => 2-Polyprenyl-6-methoxyphenol. 3-Methoxy-4-hydroxy-5-polyprenylbenzoate <=> 2-Polyprenyl-6-methoxyphenol + CO2 (R08772, EC 4.1.1.130). Catalysed by 4-hydroxy-3-methoxy-5-polyprenylbenzoate decarboxylase: COQ4 (125921874).
(5) 2-Polyprenyl-6-methoxyphenol => 2-Methoxy-6-all-trans-polyprenyl-1,4-benzoquinol. 2-Polyprenyl-6-methoxyphenol + 2 Reduced [2Fe-2S] ferredoxin + Oxygen + 2 H+ <=> 2-Methoxy-6-all-trans-polyprenyl-1,4-benzoquinol + 2 Oxidized [2Fe-2S] ferredoxin + H2O (R13426, EC 1.14.15.46). Catalysed by 4-hydroxy-3-polyprenylbenzoate 5-hydroxylase / 2-methoxy-6-polyprenylphenol 4-hydroxylase: COQ6.
(6) 2-Methoxy-6-all-trans-polyprenyl-1,4-benzoquinol => 5-Methoxy-2-methyl-3-(all-trans-polyprenyl)benzene-1,4-diol. S-Adenosyl-L-methionine + 2-Methoxy-6-all-trans-polyprenyl-1,4-benzoquinol <=> S-Adenosyl-L-homocysteine + 5-Methoxy-2-methyl-3-(all-trans-polyprenyl)benzene-1,4-diol (R09737, EC 2.1.1.201). Catalysed by 2-methoxy-6-polyprenyl-1,4-benzoquinol methylase: COQ5 (125914092).
(7) 5-Methoxy-2-methyl-3-(all-trans-polyprenyl)benzene-1,4-diol => 2-Polyprenyl-3-methyl-6-methoxy-1,4-benzoquinone. Reaction R13456. No gene is listed for this step.
(8) 2-Polyprenyl-3-methyl-6-methoxy-1,4-benzoquinone => 2-Polyprenyl-3-methyl-5-hydroxy-6-methoxy-1,4-benzoquinone. 2-Polyprenyl-3-methyl-6-methoxy-1,4-benzoquinone + NADH + Oxygen <=> 2-Polyprenyl-3-methyl-5-hydroxy-6-methoxy-1,4-benzoquinone + NAD+ + H2O (R13408, EC 1.14.13.253). Catalysed by 3-demethoxyubiquinone 3-hydroxylase (NADH): COQ7 (125927928).
(9) 2-Polyprenyl-3-methyl-5-hydroxy-6-methoxy-1,4-benzoquinone => Ubiquinone. 2-Polyprenyl-3-methyl-5-hydroxy-6-methoxy-1,4-benzoquinone + S-Adenosyl-L-methionine <=> Ubiquinone + S-Adenosyl-L-homocysteine (R08781, EC 2.1.1.64). Catalysed by polyprenyldihydroxybenzoate methyltransferase / 3-demethylubiquinol 3-O-methyltransferase: COQ3.

[Ascorbate biosynthesis, animals, glucose-1P => ascorbate (module M00129, complete in this genome)]
(1) D-Glucose 1-phosphate => UDP-glucose. UTP + D-Glucose 1-phosphate <=> Diphosphate + UDP-glucose (R00289, EC 2.7.7.9). Catalysed by UTP--glucose-1-phosphate uridylyltransferase: UGP2 (125936262).
(2) UDP-glucose => UDP-glucuronate. UDP-glucose + H2O + 2 NAD+ <=> UDP-glucuronate + 2 NADH + 2 H+ (R00286, EC 1.1.1.22). Catalysed by UDPglucose 6-dehydrogenase: UGDH (125923578).
(3) UDP-glucuronate => beta-D-Glucuronoside. UDP-glucuronate + ROH <=> UDP + beta-D-Glucuronoside (R01383, EC 2.4.1.17). Catalysed by glucuronosyltransferase: 125911043, 125911044, 125922780, 125922781.
(4) beta-D-Glucuronoside => D-Glucuronate. H2O + beta-D-Glucuronoside <=> D-Glucuronate + Alcohol (R01478, EC 3.2.1.31). Catalysed by beta-glucuronidase: GUSB (125928153).
(5) D-Glucuronate => L-Gulonate. L-Gulonate + NADP+ <=> D-Glucuronate + NADPH + H+ (R01481, EC 1.1.1.2). Catalysed by alcohol dehydrogenase (NADP+): AKR1A1 (125913500).
(6) L-Gulonate => L-Gulono-1,4-lactone. L-Gulono-1,4-lactone + H2O <=> L-Gulonate (R02933, EC 3.1.1.17). Catalysed by gluconolactonase: RGN (125932144).
(7) L-Gulono-1,4-lactone => Ascorbate. L-Gulono-1,4-lactone + Oxygen <=> L-xylo-Hexulonolactone + Hydrogen peroxide (R03184, EC 1.1.3.8). Catalysed by L-gulonolactone oxidase: 125922477. Then: Ascorbate <=> L-xylo-Hexulonolactone (R00647). Non-enzymatic. Alternatively: L-Gulono-1,4-lactone + Oxygen <=> Ascorbate + Hydrogen peroxide (R10053, EC 1.1.3.8). Catalysed by L-gulonolactone oxidase: 125922477.

[Adenine ribonucleotide biosynthesis, IMP => ADP,ATP (module M00049, complete in this genome)]
(1) IMP => N6-(1,2-Dicarboxyethyl)-AMP. GTP + IMP + L-Aspartate <=> GDP + Orthophosphate + N6-(1,2-Dicarboxyethyl)-AMP (R01135, EC 6.3.4.4). Catalysed by adenylosuccinate synthase: ADSS1 (125909104), ADSS2 (125925080).
(2) N6-(1,2-Dicarboxyethyl)-AMP => AMP. N6-(1,2-Dicarboxyethyl)-AMP <=> Fumarate + AMP (R01083, EC 4.3.2.2). Catalysed by adenylosuccinate lyase: ADSL (125920357).
(3) AMP => ADP. ATP + AMP <=> 2 ADP (R00127, EC 2.7.4.3). Catalysed by adenylate kinase: AK7 (125909071), AK5 (125912492), AK2 (125912803), AK4 (125913428), AK1 (125921538), AK8 (125927868); adenylate kinase: AK6 (125935717); adenylate/nucleoside-diphosphate kinase: AK9 (125938789). Alternatively: Nucleoside triphosphate + AMP <=> NDP + ADP (R00333, EC 2.7.4.10). Catalysed by nucleoside-triphosphate--adenylate kinase: AK3 (125932002), 125935132.
(4) ADP => ATP. ATP + NDP <=> ADP + Nucleoside triphosphate (R00331, EC 2.7.4.6). Catalysed by nucleoside-diphosphate kinase: NME7 (125925119), NME2 (125926717), 125926718, NME3 (125927156), NME4 (125928392), NME6 (125930677); adenylate/nucleoside-diphosphate kinase: AK9.

[Pyrimidine ribonucleotide biosynthesis, UMP => UDP/UTP,CDP/CTP (module M00052, complete in this genome)]
(1) UMP <=> UDP. ATP + UMP <=> ADP + UDP (R00158, EC 2.7.4.14). Catalysed by UMP-CMP kinase: CMPK1 (125912643); UMP-CMP kinase 2, mitochondrial: CMPK2 (125937360).
(2) UDP <=> UTP. ATP + UDP <=> ADP + UTP (R00156, EC 2.7.4.6). Catalysed by nucleoside-diphosphate kinase: NME7, NME2, 125926718, NME3, NME4, NME6; adenylate/nucleoside-diphosphate kinase: AK9.
(3) UTP => CTP. ATP + UTP + Ammonia <=> ADP + Orthophosphate + CTP (R00571, EC 6.3.4.2). Catalysed by CTP synthase: CTPS1 (125912724), CTPS2 (125931509). Alternatively: ATP + UTP + L-Glutamine + H2O <=> ADP + Orthophosphate + CTP + L-Glutamate (R00573, EC 6.3.4.2). Catalysed by CTP synthase: CTPS1, CTPS2.
(4) CTP <=> CDP. ATP + CDP <=> ADP + CTP (R00570, EC 2.7.4.6). Catalysed by nucleoside-diphosphate kinase: NME7, NME2, 125926718, NME3, NME4, NME6; adenylate/nucleoside-diphosphate kinase: AK9.

[C1-unit interconversion, eukaryotes (module M00141, complete in this genome)]
(1) Tetrahydrofolate => 5,10-Methylenetetrahydrofolate. 5,10-Methylenetetrahydrofolate + Glycine + H2O <=> Tetrahydrofolate + L-Serine (R00945, EC 2.1.2.1). Catalysed by glycine hydroxymethyltransferase: SHMT2 (125919234), SHMT1 (125926949).
(2) 5,10-Methylenetetrahydrofolate <=> 5,10-Methenyltetrahydrofolate. 5,10-Methylenetetrahydrofolate + NADP+ <=> 5,10-Methenyltetrahydrofolate + NADPH (R01220, EC 1.5.1.5). Catalysed by methylenetetrahydrofolate dehydrogenase (NADP+) / methenyltetrahydrofolate cyclohydrolase / formyltetrahydrofolate synthetase: MTHFD1 (125908710). Alternatively: 5,10-Methylenetetrahydrofolate + NAD+ <=> 5,10-Methenyltetrahydrofolate + NADH (R01218, EC 1.5.1.15). Catalysed by methylenetetrahydrofolate dehydrogenase(NAD+) / 5,10-methenyltetrahydrofolate cyclohydrolase: MTHFD2L (125922817), MTHFD2 (125937124).
(3) 5,10-Methenyltetrahydrofolate <=> 10-Formyltetrahydrofolate. 5,10-Methenyltetrahydrofolate + H2O <=> 10-Formyltetrahydrofolate + H+ (R01655, EC 3.5.4.9). Catalysed by methylenetetrahydrofolate dehydrogenase (NADP+) / methenyltetrahydrofolate cyclohydrolase / formyltetrahydrofolate synthetase: MTHFD1; methylenetetrahydrofolate dehydrogenase(NAD+) / 5,10-methenyltetrahydrofolate cyclohydrolase: MTHFD2L, MTHFD2.
(4) 10-Formyltetrahydrofolate => Tetrahydrofolate. Tetrahydrofolate + Formate + ATP <=> ADP + Orthophosphate + 10-Formyltetrahydrofolate (R00943, EC 6.3.4.3). Catalysed by methylenetetrahydrofolate dehydrogenase (NADP+) / methenyltetrahydrofolate cyclohydrolase / formyltetrahydrofolate synthetase: MTHFD1; monofunctional C1-tetrahydrofolate synthase, mitochondrial: MTHFD1L (125938027).

[Coenzyme A biosynthesis, pantothenate => CoA (module M00120, complete in this genome)]
(1) Pantothenate => D-4'-Phosphopantothenate. ATP + Pantothenate <=> ADP + D-4'-Phosphopantothenate (R03018, EC 2.7.1.33). Catalysed by type II pantothenate kinase: PANK1 (125932805), PANK3 (125934440), PANK2 (125936774).
(2) D-4'-Phosphopantothenate => (R)-4'-Phosphopantothenoyl-L-cysteine. ATP + D-4'-Phosphopantothenate + L-Cysteine <=> AMP + Diphosphate + (R)-4'-Phosphopantothenoyl-L-cysteine (R04230, EC 6.3.2.51). Catalysed by phosphopantothenate---cysteine ligase (ATP): PPCS (125912711).
(3) (R)-4'-Phosphopantothenoyl-L-cysteine => Pantetheine 4'-phosphate. (R)-4'-Phosphopantothenoyl-L-cysteine <=> Pantetheine 4'-phosphate + CO2 (R03269, EC 4.1.1.36). Catalysed by phosphopantothenoylcysteine decarboxylase: PPCDC (125910167).
(4) Pantetheine 4'-phosphate => Dephospho-CoA. ATP + Pantetheine 4'-phosphate <=> Diphosphate + Dephospho-CoA (R03035, EC 2.7.7.3). Catalysed by phosphopantetheine adenylyltransferase / dephospho-CoA kinase: COASY (125926576).
(5) Dephospho-CoA => CoA. ATP + Dephospho-CoA <=> ADP + CoA (R00130, EC 2.7.1.24). Catalysed by phosphopantetheine adenylyltransferase / dephospho-CoA kinase: COASY.

[Molybdenum cofactor biosynthesis, GTP => molybdenum cofactor (module M00880, complete in this genome)]
(1) GTP => (8S)-3',8-Cyclo-7,8-dihydroguanosine 5'-triphosphate. GTP + S-Adenosyl-L-methionine + Reduced acceptor <=> (8S)-3',8-Cyclo-7,8-dihydroguanosine 5'-triphosphate + 5'-Deoxyadenosine + L-Methionine + Acceptor (R09394, EC 4.1.99.22). Catalysed by GTP 3',8-cyclase / cyclic pyranopterin monophosphate synthase: MOCS1 (125938275).
(2) (8S)-3',8-Cyclo-7,8-dihydroguanosine 5'-triphosphate => Precursor Z. (8S)-3',8-Cyclo-7,8-dihydroguanosine 5'-triphosphate + H2O <=> Precursor Z + Diphosphate (R11372, EC 4.6.1.17). Catalysed by GTP 3',8-cyclase / cyclic pyranopterin monophosphate synthase: MOCS1.
(3) Precursor Z => Molybdopterin. Precursor Z + 2 Thiocarboxy-[sulfur-carrier protein] <=> Molybdopterin + 2 Sulfur-carrier protein (R09395, EC 2.8.1.12). Catalysed by molybdopterin synthase catalytic subunit: 125918096, 125918099.
(4) Molybdopterin => Adenylated molybdopterin. ATP + Molybdopterin <=> Diphosphate + Adenylated molybdopterin (R09726, EC 2.7.7.75). Catalysed by gephyrin: GPHN (125908701).
(5) Adenylated molybdopterin => Molybdoenzyme molybdenum cofactor. Adenylated molybdopterin + Molybdate <=> Molybdoenzyme molybdenum cofactor + AMP + H2O (R09735, EC 2.10.1.1). Catalysed by gephyrin: GPHN.

[Lipoic acid biosynthesis, animals and bacteria, octanoyl-ACP => dihydrolipoyl-H => dihydrolipoyl-E2 (module M00883, complete in this genome)]
(1) Octanoyl-[acp] => [Glycine cleavage system H]-N6-octanoyl-L-lysine. Octanoyl-[acp] + Glycine cleavage system H <=> [Glycine cleavage system H]-N6-octanoyl-L-lysine + Acyl-carrier protein (R12428, EC 2.3.1.181). Catalysed by lipoyl(octanoyl) transferase 2: LIPT2 (125937523).
(2) [Glycine cleavage system H]-N6-octanoyl-L-lysine => Dihydrolipoylprotein. [Glycine cleavage system H]-N6-octanoyl-L-lysine + [Fe-S] cluster scaffold protein carrying a [4Fe-4S]2+ cluster + 2 S-Adenosyl-L-methionine + 2 Reduced [2Fe-2S] ferredoxin + 8 H+ <=> Dihydrolipoylprotein + [Fe-S] cluster scaffold protein + 2 Hydrogen sulfide + 4 Fe2+ + 2 L-Methionine + 2 5'-Deoxyadenosine + 2 Oxidized [2Fe-2S] ferredoxin (R12424, EC 2.8.1.8). Catalysed by lipoyl synthase: LIAS (125923580).
(3) Dihydrolipoylprotein => Enzyme N6-(dihydrolipoyl)lysine. Dihydrolipoylprotein + Lipoyl-carrier protein E2 <=> Glycine cleavage system H + Enzyme N6-(dihydrolipoyl)lysine (R12432, EC 2.3.1.204). Catalysed by lipoyltransferase 1: LIPT1 (125936929).

[Glutathione biosynthesis, glutamate => glutathione (module M00118, complete in this genome)]
(1) L-Glutamate => gamma-L-Glutamyl-L-cysteine. ATP + L-Glutamate + L-Cysteine <=> ADP + Orthophosphate + gamma-L-Glutamyl-L-cysteine (R00894, EC 6.3.2.2). Catalysed by glutamate---cysteine ligase catalytic subunit: GCLC (125938582); glutamate---cysteine ligase regulatory subunit: GCLM (125912393).
(2) gamma-L-Glutamyl-L-cysteine => Glutathione. ATP + gamma-L-Glutamyl-L-cysteine + Glycine <=> ADP + Orthophosphate + Glutathione (R00497, EC 6.3.2.3). Catalysed by glutathione synthase: GSS (125936686).

[De novo pyrimidine biosynthesis, glutamine (+ PRPP) => UMP (module M00051, partly present)]
(1) L-Glutamine => Carbamoyl phosphate. 2 ATP + L-Glutamine + HCO3- + H2O <=> 2 ADP + Orthophosphate + L-Glutamate + Carbamoyl phosphate (R00575, EC 6.3.5.5). Catalysed by carbamoyl-phosphate synthase / aspartate carbamoyltransferase / dihydroorotase: CAD (125937592).
(2) Carbamoyl phosphate => N-Carbamoyl-L-aspartate. Carbamoyl phosphate + L-Aspartate <=> Orthophosphate + N-Carbamoyl-L-aspartate (R01397, EC 2.1.3.2). Catalysed by carbamoyl-phosphate synthase / aspartate carbamoyltransferase / dihydroorotase: CAD.
(3) N-Carbamoyl-L-aspartate => (S)-Dihydroorotate. (S)-Dihydroorotate + H2O <=> N-Carbamoyl-L-aspartate (R01993, EC 3.5.2.3). Catalysed by carbamoyl-phosphate synthase / aspartate carbamoyltransferase / dihydroorotase: CAD.
(4) (S)-Dihydroorotate => Orotate. (S)-Dihydroorotate + Quinone <=> Orotate + Hydroquinone (R01868, EC 1.3.5.2). Catalysed by dihydroorotate dehydrogenase: DHODH (125916376).
(5) Orotate + 5-Phospho-alpha-D-ribose 1-diphosphate => Orotidine 5'-phosphate. Orotidine 5'-phosphate + Diphosphate <=> Orotate + 5-Phospho-alpha-D-ribose 1-diphosphate (R01870, EC 2.4.2.10). Catalysed by uridine monophosphate synthetase: UMPS (125921794).
(6) Orotidine 5'-phosphate => UMP. Orotidine 5'-phosphate <=> UMP + CO2 (R00965, EC 4.1.1.23). Catalysed by uridine monophosphate synthetase: UMPS.

[Heme biosynthesis, bacteria, glutamyl-tRNA => coproporphyrin III => heme (module M00926, partly present)]
(1) L-Glutamyl-tRNA(Glu) => (S)-4-Amino-5-oxopentanoate. Reaction R04109. No gene is listed for this step.
(2) (S)-4-Amino-5-oxopentanoate => 5-Aminolevulinate. Reaction R02272. No gene is listed for this step.
(3) 5-Aminolevulinate => Porphobilinogen. Reaction R00036 (ALAD), as in step 2 of module M00868.
(4) Porphobilinogen => Hydroxymethylbilane. Reaction R00084 (HMBS), as in step 3 of module M00868.
(5) Hydroxymethylbilane => Uroporphyrinogen III. Reaction R03165 (UROS), as in step 4 of module M00868.
(6) Uroporphyrinogen III => Coproporphyrinogen III. Reaction R03197 (UROD), as in step 5 of module M00868.
(7) Coproporphyrinogen III => Coproporphyrin III. Coproporphyrinogen III + 3 Oxygen <=> Coproporphyrin III + 3 Hydrogen peroxide (R04178, EC 1.3.3.15). Catalysed by protoporphyrinogen/coproporphyrinogen III oxidase: PPOX.
(8) Coproporphyrin III => Fe-coproporphyrin III. Fe-coproporphyrin III + 2 H+ <=> Coproporphyrin III + Fe2+ (R11329, EC 4.99.1.9). Catalysed by protoporphyrin/coproporphyrin ferrochelatase: FECH.
(9) Fe-coproporphyrin III => Heme. Reaction R11522. No gene is listed for this step.

[NAD biosynthesis, aspartate => quinolinate => NAD (module M00115, partly present)]
(1) L-Aspartate => Iminoaspartate. L-Aspartate + NAD+ <=> Iminoaspartate + NADH + H+ (R07410, EC 1.4.1.21). Catalysed by aspartate dehydrogenase: ASPDH (125915272). Alternatively: L-Aspartate + NADP+ <=> Iminoaspartate + NADPH + H+ (R07407, EC 1.4.1.21). Catalysed by aspartate dehydrogenase: ASPDH.
(2) Iminoaspartate => Quinolinate. Reaction R04292. No gene is listed for this step.
(3) Quinolinate => Nicotinate D-ribonucleotide. Reaction R03348 (QPRT), as in step 7 of module M00912.
(4) Nicotinate D-ribonucleotide => Deamino-NAD+. Reaction R03005 (NMNAT1, NMNAT3), as in step 8 of module M00912.
(5) Deamino-NAD+ => NAD+. Reaction R00257 (NADSYN1), as in step 9 of module M00912.

[Lipoic acid biosynthesis, plants and bacteria, octanoyl-ACP => dihydrolipoyl-E2/H (module M00881, partly present)]
(1) Octanoyl-[acp] => [Lipoyl-carrier protein E2]-N6-octanoyl-L-lysine. Octanoyl-[acp] + Lipoyl-carrier protein E2 <=> [Lipoyl-carrier protein E2]-N6-octanoyl-L-lysine + Acyl-carrier protein (R12427, EC 2.3.1.181). Catalysed by lipoyltransferase 1: LIPT1.
(2) [Lipoyl-carrier protein E2]-N6-octanoyl-L-lysine => Enzyme N6-(dihydrolipoyl)lysine. [Lipoyl-carrier protein E2]-N6-octanoyl-L-lysine + [Fe-S] cluster scaffold protein carrying a [4Fe-4S]2+ cluster + 2 S-Adenosyl-L-methionine + 2 Reduced [2Fe-2S] ferredoxin + 8 H+ <=> Enzyme N6-(dihydrolipoyl)lysine + [Fe-S] cluster scaffold protein + 2 Hydrogen sulfide + 4 Fe2+ + 2 L-Methionine + 2 5'-Deoxyadenosine + 2 Oxidized [2Fe-2S] ferredoxin (R12423, EC 2.8.1.8). Catalysed by lipoyl synthase: LIAS.
(3) From the substrate of step 1: Octanoyl-[acp] => [Glycine cleavage system H]-N6-octanoyl-L-lysine. Reaction R12428 (LIPT2), as in step 1 of module M00883.
(4) [Glycine cleavage system H]-N6-octanoyl-L-lysine => Dihydrolipoylprotein. Reaction R12424 (LIAS), as in step 2 of module M00883.

[Further reactions]
- L-Glutamate => L-Glutamyl-tRNA(Glu). tRNA(Glu) + L-Glutamate + ATP <=> L-Glutamyl-tRNA(Glu) + Diphosphate + AMP (R05578, EC 6.1.1.17). Catalysed by glutamyl-tRNA synthetase: EARS2 (125927961); bifunctional glutamyl/prolyl-tRNA synthetase: EPRS1 (125925530).
- Malonyl-[acp] methyl ester => 3-Ketoglutaryl-[acp] methyl ester. Malonyl-[acp] methyl ester + Malonyl-[acyl-carrier protein] <=> 3-Ketoglutaryl-[acp] methyl ester + CO2 + Acyl-carrier protein (R10115, EC 2.3.1.179). Catalysed by 3-oxoacyl-[acyl-carrier-protein] synthase II: OXSM (125921371).
- Glutaryl-[acp] methyl ester => 3-Ketopimeloyl-[acp] methyl ester. Glutaryl-[acp] methyl ester + Malonyl-[acyl-carrier protein] <=> 3-Ketopimeloyl-[acp] methyl ester + CO2 + Acyl-carrier protein (R10119, EC 2.3.1.179). Catalysed by 3-oxoacyl-[acyl-carrier-protein] synthase II: OXSM.
- Riboflavin => FMN. ATP + Riboflavin <=> ADP + FMN (R00549, EC 2.7.1.26). Catalysed by riboflavin kinase: RFK (125925240).
- FMN => FAD. ATP + FMN <=> Diphosphate + FAD (R00161, EC 2.7.7.2). Catalysed by FAD synthetase: FLAD1 (125925720).
- 5-Methoxy-2-methyl-3-(all-trans-polyprenyl)benzene-1,4-diol => 3-Demethylubiquinol. 5-Methoxy-2-methyl-3-(all-trans-polyprenyl)benzene-1,4-diol + Reduced acceptor + Oxygen <=> 3-Demethylubiquinol + Acceptor + H2O (R12067, EC 1.14.99.60). Catalysed by 3-demethoxyubiquinol 3-hydroxylase: COQ7.
- Cob(II)yrinate a,c diamide => Adenosyl cobyrinate a,c diamide. 2 ATP + 2 Cob(II)yrinate a,c diamide + [Reduced NADPH---hemoprotein reductase] <=> 2 Triphosphate + 2 Adenosyl cobyrinate a,c diamide + [Oxidized NADPH---hemoprotein reductase] (R12184, EC 2.5.1.17). Catalysed by cob(I)alamin adenosyltransferase: MMAB (125914048).
- D-Fructose 6-phosphate => D-Mannose 6-phosphate. D-Mannose 6-phosphate <=> D-Fructose 6-phosphate (R00772, EC 5.3.1.8). Catalysed by mannose-6-phosphate isomerase: MPI (125910164).
- D-Mannose 6-phosphate <=> D-Mannose 1-phosphate (R01818, EC 5.4.2.8). Catalysed by phosphomannomutase: PMM1 (125919647), PMM2 (125927860).
- D-Mannose 1-phosphate => GDP-mannose. GTP + D-Mannose 1-phosphate <=> Diphosphate + GDP-mannose (R00885, EC 2.7.7.13). Catalysed by mannose-1-phosphate guanylyltransferase: GMPPA (125911141), GMPPB (125929360).
- Dihydropteroate => Dihydrofolate. ATP + Dihydropteroate + L-Glutamate <=> ADP + Orthophosphate + Dihydrofolate (R02237, EC 6.3.2.17). Catalysed by folylpolyglutamate synthase: FPGS (125921528).
- Dihydrofolate <=> Tetrahydrofolate. Tetrahydrofolate + NAD+ <=> Dihydrofolate + NADH + H+ (R00936, EC 1.5.1.3). Catalysed by dihydrofolate reductase: DHFR (125935787), 125938585.
- Dihydrofolate <=> Tetrahydrofolate. Tetrahydrofolate + NADP+ <=> Dihydrofolate + NADPH + H+ (R00939, EC 1.5.1.3). Catalysed by dihydrofolate reductase: DHFR, 125938585.
- 2-Oxo-3-hydroxy-4-phosphobutanoate <=> O-Phospho-4-hydroxy-L-threonine. O-Phospho-4-hydroxy-L-threonine + 2-Oxoglutarate <=> 2-Oxo-3-hydroxy-4-phosphobutanoate + L-Glutamate (R05085, EC 2.6.1.52). Catalysed by phosphoserine aminotransferase: PSAT1 (125925179).
- Pyridoxine phosphate => Pyridoxal phosphate. Pyridoxine phosphate + Oxygen <=> Hydrogen peroxide + Pyridoxal phosphate (R00278, EC 1.4.3.5). Catalysed by pyridoxamine 5'-phosphate oxidase: PNPO (125927308).
- Thiamin monophosphate => Thiamine. Thiamin monophosphate + H2O <=> Thiamine + Orthophosphate (R02135, EC 3.1.3.1). Catalysed by alkaline phosphatase: ALPI (125911065), ALPL (125913001).
- Thiamine => Thiamin diphosphate. ATP + Thiamine <=> AMP + Thiamin diphosphate (R00619, EC 2.7.6.2). Catalysed by thiamine pyrophosphokinase: TPK1 (125930273).
- L-Valine <=> 3-Methyl-2-oxobutanoic acid. L-Valine + 2-Oxoglutarate <=> 3-Methyl-2-oxobutanoic acid + L-Glutamate (R01214, EC 2.6.1.42). Catalysed by branched-chain amino acid aminotransferase: BCAT2 (125915209), BCAT1 (125918901).
- 3-Aminopropanal => beta-Alanine. 3-Aminopropanal + NAD+ + H2O <=> beta-Alanine + NADH + H+ (R00904, EC 1.2.1.3). Catalysed by aldehyde dehydrogenase (NAD+): ALDH2 (125914560), ALDH16A1 (125915188), ALDH1B1 (125919973), ALDH3A2 (125927567).
- 7,8-Dihydroneopterin 3'-triphosphate => 7,8-Dihydroneopterin. 7,8-Dihydroneopterin 3'-triphosphate + 3 H2O <=> 7,8-Dihydroneopterin + 3 Orthophosphate (R04620, EC 3.1.3.1). Catalysed by alkaline phosphatase: ALPI, ALPL.
- Phylloquinol => Vitamin K1 epoxide. Gla protein + Vitamin K1 epoxide + H2O <=> Gla protein precursor + Phylloquinol + CO2 + Oxygen (R05144, EC 4.1.1.90). Catalysed by vitamin K-dependent gamma-carboxylase: GGCX (125937401).
- Vitamin K1 epoxide => Phylloquinone. Phylloquinone + Oxidized dithiothreitol + H2O <=> Vitamin K1 epoxide + Dithiothreitol (R03511, EC 1.17.4.4). Catalysed by vitamin-K-epoxide reductase (warfarin-sensitive): VKORC1 (125928111), VKORC1L1 (125928154).
- Phylloquinone => Phylloquinol. Phylloquinone + NADH + H+ <=> Phylloquinol + NAD+ (R03816, EC 1.6.5.2). Catalysed by NAD(P)H dehydrogenase (quinone): NQO1 (125916299).
- Heme => Heme O. Heme + H2O + trans,trans-Farnesyl diphosphate <=> Heme O + Diphosphate (R07411, EC 2.5.1.141). Catalysed by heme o synthase: 125926975.
- Heme O => Heme A. Heme O + H2O + 2 Acceptor <=> Heme A + 2 Reduced acceptor (R07412, EC 1.17.99.9). Catalysed by heme a synthase: COX15 (125932877).
- GTP => 7,8-Dihydroneopterin 3'-triphosphate. GTP + H2O <=> 7,8-Dihydroneopterin 3'-triphosphate + Formate (R00424, EC 3.5.4.16). Catalysed by GTP cyclohydrolase IA: GCH1 (125909493).
- 7,8-Dihydroneopterin 3'-triphosphate => 6-Pyruvoyltetrahydropterin. 7,8-Dihydroneopterin 3'-triphosphate <=> 6-Pyruvoyltetrahydropterin + Triphosphate (R04286, EC 4.2.3.12). Catalysed by 6-pyruvoyltetrahydropterin/6-carboxytetrahydropterin synthase: PTS (125909907).
- 6-Pyruvoyltetrahydropterin => Tetrahydrobiopterin. Tetrahydrobiopterin + 2 NADP+ <=> 6-Pyruvoyltetrahydropterin + 2 NADPH + 2 H+ (R08208, EC 1.1.1.153). Catalysed by sepiapterin reductase: SPR (125937099).
- Menaquinol => 2,3-Epoxymenaquinone. 2,3-Epoxymenaquinone + Gla protein + H2O <=> Menaquinol + Gla protein precursor + CO2 + Oxygen (R09991, EC 4.1.1.90). Catalysed by vitamin K-dependent gamma-carboxylase: GGCX.
- 2,3-Epoxymenaquinone => Menaquinone. 2,3-Epoxymenaquinone + Dithiothreitol <=> Menaquinone + Oxidized dithiothreitol + H2O (R09992, EC 1.17.4.4). Catalysed by vitamin-K-epoxide reductase (warfarin-sensitive): VKORC1, VKORC1L1.
- Menaquinone => Menaquinol. Menaquinone + H+ + NADH <=> Menaquinol + NAD+ (R02964, EC 1.6.5.2). Catalysed by NAD(P)H dehydrogenase (quinone): NQO1.
- NAD+ => NADP+. ATP + NAD+ <=> ADP + NADP+ (R00104, EC 2.7.1.23). Catalysed by NAD+ kinase: NADK (125913215), NADK2 (125934643).
- Dihydrofolate <=> Folate. Dihydrofolate + NAD+ <=> Folate + NADH + H+ (R02235, EC 1.5.1.3). Catalysed by dihydrofolate reductase: DHFR, 125938585.
- Folate => Tetrahydrofolate. Tetrahydrofolate + 2 NAD+ <=> Folate + 2 NADH + 2 H+ (R00937, EC 1.5.1.3). Catalysed by dihydrofolate reductase: DHFR, 125938585.
- Tetrahydrofolate <=> THF-L-glutamate. ATP + Tetrahydrofolate + L-Glutamate <=> ADP + Orthophosphate + THF-L-glutamate (R00942, EC 6.3.2.17). Catalysed by folylpolyglutamate synthase: FPGS.
- Folate => Tetrahydrofolate. Tetrahydrofolate + 2 NADP+ <=> Folate + 2 NADPH + 2 H+ (R00940, EC 1.5.1.3). Catalysed by dihydrofolate reductase: DHFR, 125938585.
- Dihydrofolate <=> Folate. Dihydrofolate + NADP+ <=> Folate + NADPH + H+ (R02236, EC 1.5.1.3). Catalysed by dihydrofolate reductase: DHFR, 125938585.
- Enzyme N6-(dihydrolipoyl)lysine <=> Enzyme N6-(lipoyl)lysine. Enzyme N6-(dihydrolipoyl)lysine + NAD+ <=> Enzyme N6-(lipoyl)lysine + NADH + H+ (R07618, EC 1.8.1.4). Catalysed by dihydrolipoyl dehydrogenase: DLD (125929829).
- beta-Carotene => Retinal. beta-Carotene + Oxygen <=> 2 Retinal (R00032, EC 1.13.11.63). Catalysed by beta-carotene 15,15'-dioxygenase: BCO1 (125916591).
- Pyridoxal <=> Pyridoxal phosphate. Pyridoxal phosphate + H2O <=> Pyridoxal + Orthophosphate (R00173, EC 3.1.3.74). Catalysed by pyridoxal phosphatase: PDXP (125919588); pyridoxal phosphate phosphatase PHOSPHO2: PHOSPHO2 (125911861).
- Pyridoxal <=> Pyridoxal phosphate. ATP + Pyridoxal <=> ADP + Pyridoxal phosphate (R00174, EC 2.7.1.35). Catalysed by pyridoxine kinase: PDXK (125920860).
- L-Methionine => S-Adenosyl-L-methionine. Orthophosphate + Diphosphate + S-Adenosyl-L-methionine <=> ATP + L-Methionine + H2O (R00177, EC 2.5.1.6). Catalysed by S-adenosylmethionine synthetase: MAT1A (125932756), MAT2B (125934450), MAT2A (125937402).
- Nicotinate => Nicotinate D-ribonucleotide. Nicotinate D-ribonucleotide + Diphosphate + ADP + Orthophosphate <=> Nicotinate + 5-Phospho-alpha-D-ribose 1-diphosphate + ATP + H2O + H+ (R01724, EC 6.3.4.21). Catalysed by nicotinate phosphoribosyltransferase: NAPRT (125924336).
- Cob(I)alamin => Cobamide coenzyme. ATP + Cob(I)alamin <=> Triphosphate + Cobamide coenzyme (R01492, EC 2.5.1.17). Catalysed by cob(I)alamin adenosyltransferase: MMAB.
- Pyridoxine <=> Pyridoxine phosphate. ATP + Pyridoxine <=> ADP + Pyridoxine phosphate (R01909, EC 2.7.1.35). Catalysed by pyridoxine kinase: PDXK.
- Pyridoxine <=> Pyridoxine phosphate. Pyridoxine + Orthophosphate <=> Pyridoxine phosphate + H2O (R01911, EC 3.1.3.74). Catalysed by pyridoxal phosphatase: PDXP; pyridoxal phosphate phosphatase PHOSPHO2: PHOSPHO2.
- Retinol <=> Retinal. Retinol + NAD+ <=> Retinal + NADH + H+ (R02124, EC 1.1.1.105). Catalysed by 17beta-estradiol 17-dehydrogenase / all-trans-retinol dehydrogenase (NAD+) / 3alpha(17beta)-hydroxysteroid dehydrogenase (NAD+): 125920256; all-trans-retinol dehydrogenase (NAD+): SDR16C5 (125924865).
- 3-(4-Hydroxyphenyl)pyruvate => Homogentisate. 3-(4-Hydroxyphenyl)pyruvate + Oxygen <=> Homogentisate + CO2 (R02521, EC 1.13.11.27). Catalysed by 4-hydroxyphenylpyruvate dioxygenase: HPD (125914208).
- L-Cysteine => [Enzyme]-S-sulfanylcysteine. [Enzyme]-cysteine + L-Cysteine <=> [Enzyme]-S-sulfanylcysteine + L-Alanine (R07460, EC 2.8.1.7). Catalysed by cysteine desulfurase: NFS1 (125936666).
- Retinol <=> Retinal. Retinol + NADP+ <=> Retinal + NADPH + H+ (R08379, EC 1.1.1.300). Catalysed by short-chain dehydrogenase/reductase 3: DHRS3 (125913099); retinol dehydrogenase 11: RDH11 (125909420); retinol dehydrogenase 12: RDH12 (125909419); retinol dehydrogenase 13: RDH13 (125915538).
- 7,8-Dihydrobiopterin => Tetrahydrobiopterin. Tetrahydrobiopterin + NADP+ <=> 7,8-Dihydrobiopterin + NADPH + H+ (R11765, EC 1.5.1.3). Catalysed by dihydrofolate reductase: DHFR, 125938585.
- THF-polyglutamate <=> THF-polyglutamate. ATP + THF-polyglutamate(n) + L-Glutamate <=> ADP + Orthophosphate + THF-polyglutamate(n+1) (R04241, EC 6.3.2.17). Catalysed by folylpolyglutamate synthase: FPGS.
- THF-polyglutamate => Tetrahydrofolate. THF-polyglutamate + (n-1) H2O <=> Tetrahydrofolate + (n-1) L-Glutamate (R04242, EC 3.4.19.9). Catalysed by gamma-glutamyl hydrolase: GGH (125924657).

[Modules complete in this genome]
- Ubiquinone biosynthesis, eukaryotes, 4-hydroxybenzoate + polyprenyl-PP => ubiquinone (M00128)
- Ascorbate biosynthesis, animals, glucose-1P => ascorbate (M00129)
- Adenine ribonucleotide biosynthesis, IMP => ADP,ATP (M00049)
- Pyrimidine ribonucleotide biosynthesis, UMP => UDP/UTP,CDP/CTP (M00052)
- C1-unit interconversion, eukaryotes (M00141)
- Glutathione biosynthesis, glutamate => glutathione (M00118)
- Coenzyme A biosynthesis, pantothenate => CoA (M00120)
- Heme biosynthesis, animals and fungi, glycine => heme (M00868)
- Tetrahydrobiopterin biosynthesis, GTP => BH4 (M00842)
- Lipoic acid biosynthesis, eukaryotes, octanoyl-ACP => dihydrolipoyl-H (M00882)
- Lipoic acid biosynthesis, animals and bacteria, octanoyl-ACP => dihydrolipoyl-H => dihydrolipoyl-E2 (M00883)
- Molybdenum cofactor biosynthesis, GTP => molybdenum cofactor (M00880)
- NAD biosynthesis, tryptophan => quinolinate => NAD (M00912)
